Glycerophospholipid metabolism in Pseudomonas aeruginosa UCBPP-PA14
Subsystem of oxidative_stress_state (tracykuper/mimics), a genome-scale metabolic model of Pseudomonas aeruginosa UCBPP-PA14. It holds 28 reactions and 10 genes.

1. sn-Glycerol-3-phosphate:NAD+ 2-oxidoreductase (rxn00611), EC 1.1.1.261, 1.1.1.94
   NADH + H+ + Glycerone-phosphate -> NAD + Glycerol-3-phosphate  (default)
   Genes: gpsA [PA14_43640]
   Note: *JAB 06/25/14 - minimally active enzyme compared to glpD (rxn00616), can use either NAD or NADP, made irreversible based on description of function in E. coli and PPU

2. Phosphatidylglycerol synthase (n-C16:0) (rxn09111), EC 2.7.8.5
   Glycerol-3-phosphate + CDP-1,2-dihexadecanoylglycerol -> CMP + Phosphatidylglycerophosphate dihexadecanoyl  (default)
   Genes: pgsA [PA14_30670]
   Note: *JAB 12/19/13 - fatty acid and lipid pathways from Burk mods, GPRs double checked by JAB

3. phosphatidylglycerol phosphate phosphatase (n-C16:0) (rxn09104), EC 3.1.3.27
   H2O + Phosphatidylglycerophosphate dihexadecanoyl -> Phosphate + H+ + Phosphatidylglycerol dihexadecanoyl  (default)
   Genes: pgpA [PA14_11470]
   Note: *JAB 12/19/13 - fatty acid and lipid pathways from Burk mods, GPRs double checked by JAB

4. cardiolipin synthase (periplasmic, n-C16:0) (rxn08229), EC 2.7.8.-
   2 Phosphatidylglycerol dihexadecanoyl -> Glycerol + cardiolipin tetrahexadecanoyl  (default)
   Genes: ybhO [PA14_36690] or cls [PA14_71220]
   Note: *PY 04/15/14 Added for the biomass production of cardiolipin. Rxn name taken from SEED master list, but also is essentially rPY00178 from Burk. Genes are orthologs of Burk genes.

5. Phosphatidylglycerol synthase (n-C16:1) (rxn09112), EC 2.7.8.5
   Glycerol-3-phosphate + CDP-1,2-dihexadec-9-enoylglycerol -> CMP + Phosphatidylglycerophosphate dihexadec-9-enoyl  (default)
   Genes: pgsA [PA14_30670]
   Note: *JAB 12/19/13 - fatty acid and lipid pathways from Burk mods, GPRs double checked by JAB

6. phosphatidylglycerol phosphate phosphatase (n-C16:1) (rxn09105), EC 3.1.3.27
   H2O + Phosphatidylglycerophosphate dihexadec-9-enoyl -> Phosphate + H+ + Phosphatidylglycerol dihexadec-9-enoyl  (default)
   Genes: pgpA [PA14_11470]
   Note: *JAB 12/19/13 - fatty acid and lipid pathways from Burk mods, GPRs double checked by JAB

7. cardiolipin synthase (periplasmic, n-C16:1) (rxn08230), EC 2.7.8.-
   2 Phosphatidylglycerol dihexadec-9-enoyl -> Glycerol + cardiolipin tetrahexadec-9-enoyl  (default)
   Genes: ybhO [PA14_36690] or cls [PA14_71220]
   Note: *PY 04/15/14 Added for the biomass production of cardiolipin. Rxn name taken from SEED master list, but also is essentially rPY00179 from Burk. Genes are orthologs of Burk genes.

8. Phosphatidylglycerol synthase (n-C18:0) (rxn09113), EC 2.7.8.5
   Glycerol-3-phosphate + CDP-1,2-dioctadecanoylglycerol -> CMP + Phosphatidylglycerophosphate dioctadecanoyl  (default)
   Genes: pgsA [PA14_30670]
   Note: *JAB 12/19/13 - fatty acid and lipid pathways from Burk mods, GPRs double checked by JAB

9. phosphatidylglycerol phosphate phosphatase (n-C18:0) (rxn09106), EC 3.1.3.27
   H2O + Phosphatidylglycerophosphate dioctadecanoyl -> Phosphate + H+ + Phosphatidylglycerol dioctadecanoyl  (default)
   Genes: pgpA [PA14_11470]
   Note: *JAB 12/19/13 - fatty acid and lipid pathways from Burk mods, GPRs double checked by JAB

10. cardiolipin synthase (periplasmic, n-C18:0) (rxn08231), EC 2.7.8.-
   2 Phosphatidylglycerol dioctadecanoyl -> Glycerol + cardiolipin tetraoctadecanoyl  (default)
   Genes: ybhO [PA14_36690] or cls [PA14_71220]
   Note: *PY 04/15/14 Added for the biomass production of cardiolipin. Rxn name taken from SEED master list. Genes are same as for rxn08229.

11. Phosphatidylglycerol synthase (n-C18:1) (rxn09114), EC 2.7.8.5
   Glycerol-3-phosphate + CDP-1,2-dioctadec-11-enoylglycerol -> CMP + Phosphatidylglycerophosphate dioctadec-11-enoyl  (default)
   Genes: pgsA [PA14_30670]
   Note: *JAB 12/19/13 - fatty acid and lipid pathways from Burk mods, GPRs double checked by JAB

12. phosphatidylglycerol phosphate phosphatase (n-C18:1) (rxn09107), EC 3.1.3.27
   H2O + Phosphatidylglycerophosphate dioctadec-11-enoyl -> Phosphate + H+ + Phosphatidylglycerol dioctadec-11-enoyl  (default)
   Genes: pgpA [PA14_11470]
   Note: *JAB 12/19/13 - fatty acid and lipid pathways from Burk mods, GPRs double checked by JAB

13. cardiolipin synthase (periplasmic, n-C18:1) (rxn08232), EC 2.7.8.-
   2 Phosphatidylglycerol dioctadec-11-enoyl -> Glycerol + cardiolipin tetraoctadec-11-enoyl  (default)
   Genes: ybhO [PA14_36690] or cls [PA14_71220]
   Note: *PY 04/15/14 Added for the biomass production of cardiolipin. Rxn name taken from SEED master list, but also is essentially rPY00181 from Burk. Genes are orthologs of Burk genes.

14. Cardiolipin synthase (n-C16:0 16:1) (rPY00184), EC 2.7.8.-
   2 pg160161 -> clpn160161 + Glycerol  (default)
   Genes: ybhO [PA14_36690] or cls [PA14_71220]
   Note: *PY 04/15/14 Added for the biomass production of clpn170cyc. Taken from Burk. Genes are orthologs from Burk.

15. Cardiolipin synthase (n-C18:0 18:1) (rPY00183), EC 2.7.8.-
   2 pg180181 -> clpn180181 + Glycerol  (default)
   Genes: ybhO [PA14_36690] or cls [PA14_71220]
   Note: *PY 04/15/14 Added for the biomass production of clpn190cyc. Taken from Burk. Genes are orthologs from Burk.

16. phosphatidate cytidylyltransferase reversible (rxn13889), EC 2.7.7.41
   CTP + H+ + 1,2-diacyl-sn-glycerol 3-phosphate -> PPi + CDP-diacylglycerol  (default)
   Genes: cdsA [PA14_17120]
   Note: *JAB 01/31/14 - made reversible, should check stoichiometry Closed in the default model.

17. Phosphatidylserine syntase (n-C16:0) (rxn09208), EC 2.7.8.8
   L-Serine + CDP-1,2-dihexadecanoylglycerol -> CMP + H+ + phosphatidylserine dihexadecanoyl  (default)
   Genes: pssA [PA14_62120]
   Note: *JAB 12/12/13 - req. for cpd15531[c] synthesis, direct translation from Burk for lipid pathway GPRs, needs curation based on literature, originally (BCAL2355 - 3e-58)

18. Phosphatidylserine decarboxylase (n-C16:0) (rxn09200), EC 4.1.1.65
   2 H+ + phosphatidylserine dihexadecanoyl -> CO2 + phosphatidylethanolamine dihexadecanoyl  (default)
   Genes: psd [PA14_65500]
   Note: *JAB 12/12/13 - req. for cpd15531[c] synthesis, direct translation from Burk for lipid pathway GPRs, needs curation based on literature, originally (BCAL2356 - 0.002, but annotated as psd)

19. Phosphatidylserine syntase (n-C16:1) (rxn09209), EC 2.7.8.8
   L-Serine + CDP-1,2-dihexadec-9-enoylglycerol -> CMP + H+ + phosphatidylserine dihexadec-9-enoyl  (default)
   Genes: pssA [PA14_62120]
   Note: *JAB 12/12/13 - req. for cpd15532[c] synthesis, direct translation from Burk for lipid pathway GPRs, needs curation based on literature, originally BCAL2355

20. Phosphatidylserine decarboxylase (n-C16:1) (rxn09201), EC 4.1.1.65
   2 H+ + phosphatidylserine dihexadec-9-enoyl -> CO2 + phosphatidylethanolamine dihexadec-9enoyl  (default)
   Genes: psd [PA14_65500]
   Note: *JAB 12/12/13 - req. for cpd15532[c] synthesis, direct translation from Burk for lipid pathway GPRs, needs curation based on literature, originally BCAL2356

21. Phosphatidylserine syntase (n-C18:0) (rxn09210), EC 2.7.8.8
   L-Serine + CDP-1,2-dioctadecanoylglycerol -> CMP + H+ + phosphatidylserine dioctadecanoyl  (default)
   Genes: pssA [PA14_62120]
   Note: *JAB 12/19/13 - fatty acid and lipid pathways from Burk mods, GPRs double checked by JAB

22. Phosphatidylserine decarboxylase (n-C18:0) (rxn09202), EC 4.1.1.65
   2 H+ + phosphatidylserine dioctadecanoyl -> CO2 + phosphatidylethanolamine dioctadecanoyl  (default)
   Genes: psd [PA14_65500]
   Note: *JAB 12/19/13 - fatty acid and lipid pathways from Burk mods, GPRs double checked by JAB

23. Phosphatidylserine syntase (n-C18:1) (rxn09211), EC 2.7.8.8
   L-Serine + CDP-1,2-dioctadec-11-enoylglycerol -> CMP + H+ + phosphatidylserine dioctadec-11-enoyl  (default)
   Genes: pssA [PA14_62120]

24. Phosphatidylserine decarboxylase (n-C18:1) (rxn09203), EC 4.1.1.65
   2 H+ + phosphatidylserine dioctadec-11-enoyl -> CO2 + phosphatidylethanolamine dioctadec-11-enoyl  (default)
   Genes: psd [PA14_65500]
   Note: *JAB 12/13/13 - req. for cpd15534[c] synthesis, direct translation from Burk for lipid pathway GPRs, needs curation based on literature, originally (BCAL2356 - 0.002, psd)

25. Phosphatidylserine decarboxylase (n-C16:0 16:1) (rPY00165), EC 4.1.1.65
   ps160161 + H+ -> pe160161 + CO2  (default)
   Genes: psd [PA14_65500]
   Note: *PY 04/15/14 Added for the biomass production of PE170cyc. Taken from Burk. Gene is ortholog from Burk.

26. Phosphatidylserine decarboxylase (n-C18:0 18:1) (rPY00170), EC 4.1.1.65
   ps180181 + H+ -> pe180181 + CO2  (default)
   Genes: psd [PA14_65500]
   Note: *PY 04/15/14 Added for the biomass production of PE190cyc. Taken from Burk. Gene is ortholog from Burk.

27. cardiolipin synthase reversible (rxn13818), EC 2.7.8.-
   2 Phosphatidylglycerol -> Glycerol + Cardiolipin  (default)
   Genes: cls [PA14_71220] Closed in the default model.

28. Phosphatidylglycerol cholinephosphohydrolase (rxn06079), EC 3.1.4.3
   H2O + Phosphatidylglycerol -> Glycerol-3-phosphate + 1,2-Diacyl-sn-glycerol  (default)
   Genes: plcN [PA14_21110] or plcH [PA14_53360] Closed in the default model.